AGORA2 Bacillus cereus BAG1X2 3: Exchange/demand reaction
Organism: Bacillus cereus BAG1X2 3
209 reactions and 140 genes.

1. Demand for ATP, Cytosolic
   ATP + Water => ADP + proton + hydrogenphosphate  (cytosol)
   MetaNetX MNXR892

2. DNA replication
   => DNA replication  (cytosol)
   Genes: ICM_RS19640 and ICM_RS27995 and (WP_001282866.1 or ICM_RS24250) and ICM_RS18435 and ICM_RS14685 and ICM_RS15955 and ICM_RS28000 and (ICM_RS15880 or WP_016080527.1) and ICM_RS00115 and ICM_RS17100 and (ICM_RS32060 or WP_016080262.1 or ICM_RS32095 or ICM_RS18295) and (ICM_RS24245 or WP_000435980.1) and unknown gene and (WP_000428018.1 or ICM_RS24225) and ICM_RS00070 and ICM_RS16060 and (ICM_RS17095 or WP_000375171.1) and (ICM_RS07775 or WP_000981963.1 or ICM_RS24145 or WP_000982013.1) and ICM_RS19765 and (ICM_RS32340 or ICM_RS24230 or ICM_RS10315) and (ICM_RS31805 or ICM_RS31615 or ICM_RS30355 or ICM_RS04525 or ICM_RS25215 or ICM_RS29895 or ICM_RS08555 or ICM_RS26520 or ICM_RS15345) and ICM_RS14680 and unknown gene

3. Protein biosynthesis
   => Protein biosynthesis  (cytosol)
   Genes: ICM_RS26960 and ICM_RS27040 and (ICM_RS08600 or ICM_RS19625) and ICM_RS26955 and ICM_RS16395 and ICM_RS16005 and ICM_RS26970 and ICM_RS27010 and ICM_RS00355 and (ICM_RS23575 or ICM_RS07810) and ICM_RS28070 and ICM_RS19615 and ICM_RS26975 and ICM_RS27045 and ICM_RS26865 and ICM_RS24150 and ICM_RS26990 and (ICM_RS18530 or ICM_RS18160) and ICM_RS26860 and (ICM_RS18750 or ICM_RS26485) and ICM_RS20480 and ICM_RS00150 and ICM_RS19545 and ICM_RS26920 and ICM_RS27085 and ICM_RS00035 and ICM_RS24220 and ICM_RS26820 and unknown gene and (ICM_RS18820 or ICM_RS07855) and ICM_RS28060 and ICM_RS26950 and ICM_RS19550 and ICM_RS27050 and ICM_RS26930 and unknown gene and (ICM_RS00285 or WP_016079512.1) and ICM_RS18365 and unknown gene and ICM_RS27005 and ICM_RS23415 and ICM_RS26995 and ICM_RS26940 and ICM_RS19105 and ICM_RS26985 and ICM_RS15935 and ICM_RS19610 and ICM_RS15755 and ICM_RS26925 and ICM_RS26945 and ICM_RS20015 and ICM_RS15850 and ICM_RS19555 and ICM_RS26965 and ICM_RS26915 and ICM_RS19030 and (ICM_RS07825 or ICM_RS16255) and ICM_RS27000 and ICM_RS19040 and (WP_016080513.1 or ICM_RS16050) and ICM_RS24125 and ICM_RS26870 and ICM_RS18825 and ICM_RS15915 and ICM_RS26980 and ICM_RS18430 and ICM_RS27090 and (ICM_RS22205 or ICM_RS20035) and ICM_RS26895 and ICM_RS24140 and ICM_RS26810 and ICM_RS27015 and ICM_RS26935 and ICM_RS26900 and ICM_RS28065 and ICM_RS27060 and (ICM_RS13295 or ICM_RS02910)

4. RNA transcription
   => RNA transcription  (cytosol)
   Genes: ICM_RS27055 and ICM_RS26885 and ICM_RS15920 and (WP_000726621.1 or ICM_RS24215) and ICM_RS04655 and (WP_000764066.1 or ICM_RS18290) and unknown gene and ICM_RS26880 and ICM_RS15795 and (WP_016080522.1 or ICM_RS15960) and ICM_RS24085 and unknown gene and ICM_RS24090

Boundary reactions, cytosol, leaves the system: 2-(Hydroxymethyl)phenol; 4-Hydroxy-benzyl alcohol; 5-deoxyribose; 5-Methylthio-D-ribose; S-Adenosyl-4-methylthio-2-oxobutanoate; Hydroquinone; Sodium; Biotin; 5-Deoxyadenosine; teichuronic acid (GlcA + GalNac, 45 repeating unit); [ThiS protein].

Boundary reactions, cytosol, both ways: 4,5-dihydroxy-2,3-pentanedione; Produced biomass; Peptidoglycan polymer (n-1 subunits); Sulfur; Thiocarboxy-[ThiS protein].

Boundary reactions, extracellular space, both ways: 2-Hydroxyphenylacetate; 2-Oxobutanoate; (3,4-dihydroxyphenyl)acetate; 3-Hydroxyphenylacetate; 4-Aminobutanoate; 5-Aminosalicylic Acid (Mesalamine); 5-Fluorouracil; 7-Aminoclonazepam; chenodeoxycholate; L-cysteate(1-); Tyr-194 of apo-glycogenin protein (primer for glycogen synthesis); Acetate; N-Acetyl-5-Aminosalicylic Acid; Acetoacetate; Acetaldehyde; N-acetyl-D-glucosamine; N-Acetylisoniazid; (R)-Acetoin; Adenosine; Adenosylcobalamin; D-alanine; L-alanine; L-alanyl-L-aspartate; L-alanyl-L-glutamine; L-alanyl-L-glutamate; L-alanylglycine; L-alanyl-L-histidine; L-alanyl-L-leucine; L-alanyl-L-threonine; 7-Amino Nitrozepam; Arbutin; L-arginine; Arsenobetaine; L-asparagine; arsenite; arsenate; L-aspartate; (R)-3-hydroxybutyrate; R R 2 3 Butanediol; Biotin; Butyrate; butanesulfonate; benzoate; Benzamide; calcium(2+); Cadmium; cellobiose; L-cysteinylglycine; Chloramphenicol; Choline; Cholate; Citrate; Chloride; Carbon dioxide; Co2+; crotonobetaine; Cu2+; L-cysteine; Clonazepam; deoxycholic acid; Dextrin; Gemcitabine; 2,2-Difluorodeoxyuridine; glycochenodeoxycholate; 2-deoxy-D-ribose; ethanesulfonate; Ethanol; 5-Fluorocytosine; Fe2+; Fe3+; Ferrichrome; Folate; Formate; D-Fructose; galactitol; D-Glucosamine; gamma-butyrobetaine; glycolaldehyde; glycocholate; D-glucose; D-gluconate; L-glutamine; L-glutamate; Glycine; Glycyl-L-asparagine; Glycyl-L-aspartate; glycine betaine; Glycerol; Glycerol 3-phosphate; Gly-Cys; Glycyl-L-glutamine; Glycyl-L-glutamate; glycogen, structure 2 (glycogenin-1,6-{7[1,4-Glc], 4[1,4-Glc]}); glycogen, structure 4 (glycogenin-1,6-{2[1,4-Glc], [1,4-Glc]}); glycogen, structure 5 (glycogenin-2[1,4-Glc]); Glycylleucine; Glycyl-L-methionine; Glycylphenylalanine; Glycylproline; Glycyl-L-tyrosine; proton; Water; Hydrogen sulfide; hexanesulfonate; Hg2+; L-histidine; Hypoxanthine; L-isoleucine; Isethionic acid; Isoniazid; potassium; Kestose (2 fru, 1 glc inulin-type fructo-oligosaccharide); Kestopentaose (4 fru, 1 glc inulin-type fructo-oligosaccharide); Kestotetraose (3 fru, 1 glc inulin-type fructo-oligosaccharide); D-lactate; L-lactate; L-leucine; L-lysine; Maltose; Maltohexaose; maltotriose; D-Mannose; methanol; D-Methionine; L-methionine; L-methionyl-L-alanine; L-methionine-R-sulfoxide; L-Methionine Sulfoxide; magnesium; Mn2+; D-Mannitol; Molybdate; 3-(n-Morpholino)Propanesulfonic Acid; Menaquinone 7; Menaquinone 8; methanesulfonate; Sodium; Nicotinate; Nitrosochloramphenicol; Ammonium; nickel; NMN; Nitrite; Nitrate; Nitrazepam, Benzalin, Neozepam; O2; Ornithine; Orotate; oxalate(2-); Lead.

Boundary reactions, extracellular space, both ways: L-phenylalanine; Protoheme; hydrogenphosphate; Pimelate; (R)-Pantothenate; Diphosphate; L-proline; Putrescine; Pyruvate; R406; R788 (Fostamatinib); D-ribose; Riboflavin; Salicin; D-glucitol; D-serine; L-serine; sulfate; Spermidine; starch, structure 1 (1,6-{7[1,4-Glc], 4[1,4-Glc]}); starch, structure 2 (1,6-{2[1,4-Glc], [1,4-Glc]}); Succinate; Sucrose; sulfoacetate; Taurine; taurocholate; taurochenodeoxycholate; Taurodeoxycholic acid; Thiamin; L-threonine; Trehalose; L-tryptophan; thiosulfate(2-); L-tyrosine; uracil; Urea; L-valine; Xanthine; Zinc.